AGORA2 Cronobacter sakazakii 2151: Benzoate degradation
Organism: Cronobacter sakazakii 2151
4 reactions and 4 genes.

1. 4-oxalocrotonate tautomerase, EC 5.3.2.6
   2-Hydroxymuconate ⇌ 4-Oxalocrotonate  (cytosol)
   Genes: WP_004384955.1

2. Benzoyl-CoA:taxan-2alpha-ol O-benzoyltransferase
   10-Deacetyl-2-debenzoylbaccatin III + Benzoyl-CoA ⇌ 10-Deacetylbaccatin III + CoA  (cytosol)
   Genes: UOI_RS0104830

3. 1,2-dihydrodihydroxybenzoate dehydrogenase, EC 1.3.1.25
   cis-1,2-dihydroxycyclohexa-3,5-diene-1-carboxylate + NAD+ → Catechol + CO2 + H+ + NADH  (cytosol)
   Genes: WP_015386454.1

4. 4-carboxymuconolactone decarboxylase, EC 4.1.1.44
   2-Carboxy-2,5-dihydro-5-oxofuran-2-acetate + H+ → 5-Oxo-4,5-dihydrofuran-2-acetate + CO2  (cytosol)
   Genes: WP_004385916.1